A KEGG organism pathway
Organism: Escherichia coli O78:H11:K80 H10407 (ETEC) (Prokaryotes > Bacteria > Enterobacteria > Escherichia)
Projected from a reference pathway through KEGG orthologs, so not all of it need apply to this organism.

Reaction sequence 1 (genes listed for only part of it)
1. D-Glucose 1-phosphate => dTDP-glucose. dTTP + D-Glucose 1-phosphate <=> Diphosphate + dTDP-glucose (R02328, EC 2.7.7.24). Catalysed by glucose-1-phosphate thymidylyltransferase: ETEC_4071.
2. dTDP-glucose => dTDP-4-oxo-6-deoxy-D-glucose. dTDP-glucose <=> dTDP-4-oxo-6-deoxy-D-glucose + H2O (R06513, EC 4.2.1.46). Catalysed by dTDP-glucose 4,6-dehydratase: ETEC_4070.
3. dTDP-4-oxo-6-deoxy-D-glucose => dTDP-4-dehydro-beta-L-rhamnose. Reaction R06514. No gene is listed for this step.
4. dTDP-4-dehydro-beta-L-rhamnose => dTDP-L-rhamnose. Reaction R02777. No gene is listed for this step.

Name of this pathway: Polyketide sugar unit biosynthesis - Escherichia coli O78:H11:K80 H10407 (ETEC)
KEGG pathway elh00523
Class: Metabolism > Metabolism of terpenoids and polyketides
